Organism: Escherichia coli DORA_B_14
Category: Metabolite Pathway / Metabolic

## Summary
Phospholipids are membrane components in E. coli. The major phospholipids of E. coli are phosphatidylethanolamine, phosphatidylglycerol, and cardiolipin. All phospholipids contain sn-glycerol-3-phosphate esterified with fatty acids at the sn-1 and sn-2 positions. The reaction starts from a glycerone phosphate (dihydroxyacetone phosphate) produced in glycolysis. The glycerone phosphate is transformed into an sn-glycerol 3-phosphate (glycerol 3 phosphate) by NADPH-driven glycerol-3-phosphate dehydrogenase. sn-Glycerol 3-phosphate is transformed to a 1-acyl-sn-glycerol 3-phosphate (lysophosphatidic acid). This can be achieved by an sn-glycerol-3-phosphate acyltransferase that interacts either with a long-chain acyl-CoA or with an acyl-[acp]. The 1-acyl-sn-glycerol 3-phosphate is transformed into a 1,2-diacyl-sn-glycerol 3-phosphate (phosphatidic acid) through a 1-acylglycerol-3-phosphate O-acyltransferase. This compound is then converted into a CPD-diacylglycerol through a CTP phosphatidate cytididyltransferase. CPD-diacylglycerol can be transformed either into an L-1-phosphatidylserine or an L-1-phosphatidylglycerol-phosphate through a phosphatidylserine synthase or a phosphatidylglycerophosphate synthase, respectively. The L-1-phosphatidylserine transforms into L-1-phosphatidylethanolamine through a phosphatidylserine decarboxylase. On the other hand, L-1-phosphatidylglycerol-phosphate gets transformed into an L-1-phosphatidyl-glycerol through a phosphatidylglycerophosphatase. These 2 products combine to produce a cardiolipin and an ethanolamine. The L-1 phosphatidyl-glycerol can also interact with cardiolipin synthase resulting in a glycerol and a cardiolipin.

## References
PMID 8041620, PMID 9278503, PMID 16738553, PMID 10074094, PMID 6251087, PMID 6997313, PMID 1557036, PMID 2995358, PMID 2002065, PMID 9205837, PMID 3042771, PMID 7610040, PMID 3003065, PMID 8195097, PMID 9097040, PMID 2846511, PMID 8940025

Pathway: Cardiolipin Biosynthesis CL(19:1(9Z)/15:0/19:1(9Z)/15:0) (SMP0671553)